CG (cumbof/muODE): paraoxon degradation
Organism: an organism or community that the file does not name
3 reactions and 1 gene.

- H2O + DNTP ⇌ H+ + PNP + DETP in the cytosol. rxn03721 (EC 3.1.8.1), encoded by CP102272_1_4687. KEGG R05421; MetaNetX MNXR109569.
- H2O + Paraoxon ⇌ H+ + PNP + Diethylphosphoric acid in the cytosol. rxn03837 (EC 3.1.8.1), encoded by CP102272_1_4687. KEGG R05548; MetaNetX MNXR109675.
- H2O + Aryl dialkyl phosphate ⇌ H+ + Phenol + Dialkyl phosphate in the cytosol. rxn11584 (EC 3.1.8.1), encoded by CP102272_1_4687. KEGG R03979; MetaNetX MNXR108565.